Bifidobacterium longum NCC2705 SEED model (ModelSEED/ProjectNotebooks): TCA Cycle
Organism: Bifidobacterium longum NCC2705
9 reactions and 9 genes.

1. Citrate oxaloacetate-lyase ((pro-3S)-CH2COO- -> acetyl-CoA) (rxn00256), EC 2.3.3.1
   H2O + Acetyl-CoA + Oxaloacetate → CoA + H+ + Citrate  (cytosol)
   Genes: peg.1648

2. citrate hydro-lyase (rxn00973), EC 4.2.1.3
   Citrate ⇌ Isocitrate  (cytosol)
   Genes: peg.1327

3. Isocitrate:NADP+ oxidoreductase (decarboxylating) (rxn01387), EC 1.1.1.42
   NADP + Isocitrate ⇌ NADPH + H+ + Oxalosuccinate  (cytosol)
   Genes: peg.1425

4. Oxalosuccinate:NADP+ oxidoreductase (decarboxylating) (rxn00199), EC 1.1.1.42
   H+ + Oxalosuccinate → CO2 + 2-Oxoglutarate  (cytosol)
   Genes: peg.1425

5. isocitrate hydro-lyase (rxn01388), EC 4.2.1.3
   Isocitrate ⇌ H2O + cis-Aconitate  (cytosol)
   Genes: peg.1327

6. citrate hydro-lyase (rxn00974), EC 4.2.1.3
   Citrate ⇌ H2O + cis-Aconitate  (cytosol)
   Genes: peg.1327

7. Succinate:CoA ligase (ADP-forming) (rxn00285), EC 6.2.1.5
   ATP + CoA + Succinate ⇌ ADP + Phosphate + Succinyl-CoA  (cytosol)
   Genes: peg.680 and peg.681

8. Dihydrolipoamide:NAD+ oxidoreductase (rxn01241), EC 1.8.1.4
   NAD + Dihydrolipoamide ⇌ NADH + H+ + Lipoamide  (cytosol)
   Genes: (peg.1013) or (peg.1545)

9. Succinate:(acceptor) oxidoreductase (rxn00288), EC 1.3.99.1
   FAD + Succinate ⇌ Fumarate + FADH2  (cytosol)
   Genes: peg.881 and peg.882

Genes: peg.1425, peg.1327, peg.1648, peg.680, peg.681, peg.1013, peg.1545, peg.881, peg.882